AGORA2 Salmonella enterica subsp enterica serovar Montevideo str LQC 10: Transport, periplasmatic (part 6 of 6)
Organism: Salmonella enterica subsp enterica serovar Montevideo str LQC 10
1086 reactions.

- SCH 57871 Glucuronide [extracellular space] <-> SCH 57871 Glucuronide [periplasm]. SCH 57871 Glucuronide diffusion extracellular to periplasm, no gene assigned.
- H+ [periplasm] + SCH 57871 Glucuronide [periplasm] -> H+ [cytosol] + SCH 57871 Glucuronide [cytosol]. Glucuronate transport in via proton symport SCH 57871 Glucuronide, periplasmatic, no gene assigned.
- SCH 57871 [cytosol] -> SCH 57871 [periplasm]. beta-glucuronidase reaction product export SCH 57871, periplasmatic, no gene assigned.
- SCH 57871 [extracellular space] <-> SCH 57871 [periplasm]. SCH 57871 diffusion extracellular to periplasm, no gene assigned.
- selenite [extracellular space] <-> selenite [periplasm]. selenite diffusion extracellular to periplasm, no gene assigned.
- selenate [extracellular space] <-> selenate [periplasm]. selenate diffusion extracellular to periplasm, no gene assigned.
- D-serine [extracellular space] <-> D-serine [periplasm]. D-serine diffusion extracellular to periplasm, no gene assigned.
- H+ [periplasm] + D-serine [periplasm] <-> H+ [cytosol] + D-serine [cytosol]. d_Serine transport via proton symport, periplasmatic, no gene assigned.
- L-serine [extracellular space] <-> L-serine [periplasm]. L-serine diffusion extracellular to periplasm, no gene assigned.
- H+ [periplasm] + L-serine [periplasm] -> H+ [cytosol] + L-serine [cytosol]. Major Facilitator (Mfs) Tcdb:2.A.18.8.1, periplasmatic, no gene assigned.
- L-serine [periplasm] <-> L-serine [cytosol]. Major Facilitator (Mfs) Tcdb:2.A.1.44.1, periplasmatic, no gene assigned.
- Nw 1689 Acyl Glucuronide [extracellular space] <-> Nw 1689 Acyl Glucuronide [periplasm]. Nw 1689 Acyl Glucuronide diffusion extracellular to periplasm, no gene assigned.
- H+ [periplasm] + Nw 1689 Acyl Glucuronide [periplasm] -> H+ [cytosol] + Nw 1689 Acyl Glucuronide [cytosol]. Glucuronate transport in via proton symport Nw 1689 Acyl Glucuronide, periplasmatic, no gene assigned.
- Nw 1689 (N-Dealkylated Safinamide) [cytosol] -> Nw 1689 (N-Dealkylated Safinamide) [periplasm]. beta-glucuronidase reaction product export Nw 1689 (N-Dealkylated Safinamide), periplasmatic, no gene assigned.
- Nw 1689 (N-Dealkylated Safinamide) [extracellular space] <-> Nw 1689 (N-Dealkylated Safinamide) [periplasm]. Nw 1689 (N-Dealkylated Safinamide) diffusion extracellular to periplasm, no gene assigned.
- Sulfathiazole Glucuronide [extracellular space] <-> Sulfathiazole Glucuronide [periplasm]. Sulfathiazole Glucuronide diffusion extracellular to periplasm, no gene assigned.
- H+ [periplasm] + Sulfathiazole Glucuronide [periplasm] -> H+ [cytosol] + Sulfathiazole Glucuronide [cytosol]. Glucuronate transport in via proton symport Sulfathiazole Glucuronide, periplasmatic, no gene assigned.
- Sulfathiazole [cytosol] -> Sulfathiazole [periplasm]. beta-glucuronidase reaction product export Sulfathiazole, periplasmatic, no gene assigned.
- Sulfathiazole [extracellular space] <-> Sulfathiazole [periplasm]. Sulfathiazole diffusion extracellular to periplasm, no gene assigned.
- Siroheme [extracellular space] <-> Siroheme [periplasm]. Siroheme diffusion extracellular to periplasm, no gene assigned.
- ATP [cytosol] + H2O [cytosol] + Siroheme [periplasm] -> ADP [cytosol] + H+ [cytosol] + phosphate [cytosol] + Siroheme [cytosol]. Siroheme transport via ABC system, periplasmatic, no gene assigned.
- simvastatin-acyl-glucuronide [extracellular space] <-> simvastatin-acyl-glucuronide [periplasm]. simvastatin-acyl-glucuronide diffusion extracellular to periplasm, no gene assigned.
- H+ [periplasm] + simvastatin-acyl-glucuronide [periplasm] -> H+ [cytosol] + simvastatin-acyl-glucuronide [cytosol]. Glucuronate transport in via proton symport simvastatin-acyl-glucuronide, periplasmatic, no gene assigned.
- 2-Sulfamoylacetylphenol Glucuronide [extracellular space] <-> 2-Sulfamoylacetylphenol Glucuronide [periplasm]. 2-Sulfamoylacetylphenol Glucuronide diffusion extracellular to periplasm, no gene assigned.
- H+ [periplasm] + 2-Sulfamoylacetylphenol Glucuronide [periplasm] -> H+ [cytosol] + 2-Sulfamoylacetylphenol Glucuronide [cytosol]. Glucuronate transport in via proton symport 2-Sulfamoylacetylphenol Glucuronide, periplasmatic, no gene assigned.
- 2-Sulfamoylacetylphenol [cytosol] -> 2-Sulfamoylacetylphenol [periplasm]. beta-glucuronidase reaction product export 2-Sulfamoylacetylphenol, periplasmatic, no gene assigned.
- 2-Sulfamoylacetylphenol [extracellular space] <-> 2-Sulfamoylacetylphenol [periplasm]. 2-Sulfamoylacetylphenol diffusion extracellular to periplasm, no gene assigned.
- simvastatin dihydroxy acid form [cytosol] -> simvastatin dihydroxy acid form [periplasm]. beta-glucuronidase reaction product export simvastatin dihydroxy acid form, periplasmatic, no gene assigned.
- simvastatin dihydroxy acid form [extracellular space] <-> simvastatin dihydroxy acid form [periplasm]. simvastatin dihydroxy acid form diffusion extracellular to periplasm, no gene assigned.
- SN38 glucuronide [extracellular space] <-> SN38 glucuronide [periplasm]. SN38 glucuronide diffusion extracellular to periplasm, no gene assigned.
- H+ [periplasm] + SN38 glucuronide [periplasm] -> H+ [cytosol] + SN38 glucuronide [cytosol]. Glucuronate transport in via proton symport SN38 glucuronide, periplasmatic, no gene assigned.
- SN-38 [cytosol] -> SN-38 [periplasm]. beta-glucuronidase reaction product export SN-38 (active metabolite of irinotecan), periplasmatic, no gene assigned.
- SN-38 [extracellular space] <-> SN-38 [periplasm]. SN-38 diffusion extracellular to periplasm, no gene assigned.
- sulfate [extracellular space] <-> sulfate [periplasm]. sulfate diffusion extracellular to periplasm, no gene assigned.
- ATP [cytosol] + H2O [cytosol] + sulfate [periplasm] -> ADP [cytosol] + H+ [cytosol] + phosphate [cytosol] + sulfate [cytosol]. sulfate transport via ABC system, periplasmatic (EC 3.6.3.25), no gene assigned.
- Spermidine [extracellular space] <-> Spermidine [periplasm]. Spermidine diffusion extracellular to periplasm, no gene assigned.
- ATP [cytosol] + H2O [cytosol] + Spermidine [periplasm] -> ADP [cytosol] + H+ [cytosol] + phosphate [cytosol] + Spermidine [cytosol]. spermidine transport via ABC system, periplasmatic (EC 3.6.3.31), no gene assigned.
- Sulfinpyrazone Glucuronide [extracellular space] <-> Sulfinpyrazone Glucuronide [periplasm]. Sulfinpyrazone Glucuronide diffusion extracellular to periplasm, no gene assigned.
- H+ [periplasm] + Sulfinpyrazone Glucuronide [periplasm] -> H+ [cytosol] + Sulfinpyrazone Glucuronide [cytosol]. Glucuronate transport in via proton symport Sulfinpyrazone Glucuronide, periplasmatic, no gene assigned.
- Sulfinpyrazone Sulfone Glucuronide [extracellular space] <-> Sulfinpyrazone Sulfone Glucuronide [periplasm]. Sulfinpyrazone Sulfone Glucuronide diffusion extracellular to periplasm, no gene assigned.
- H+ [periplasm] + Sulfinpyrazone Sulfone Glucuronide [periplasm] -> H+ [cytosol] + Sulfinpyrazone Sulfone Glucuronide [cytosol]. Glucuronate transport in via proton symport Sulfinpyrazone Sulfone Glucuronide, periplasmatic, no gene assigned.
- Sulfinpyrazone Sulfone [cytosol] -> Sulfinpyrazone Sulfone [periplasm]. beta-glucuronidase reaction product export Sulfinpyrazone Sulfone, periplasmatic, no gene assigned.
- Sulfinpyrazone Sulfone [extracellular space] <-> Sulfinpyrazone Sulfone [periplasm]. Sulfinpyrazone Sulfone diffusion extracellular to periplasm, no gene assigned.
- Sulfinpyrazone [cytosol] -> Sulfinpyrazone [periplasm]. beta-glucuronidase reaction product export Sulfinpyrazone, periplasmatic, no gene assigned.
- Sulfinpyrazone [extracellular space] <-> Sulfinpyrazone [periplasm]. Sulfinpyrazone diffusion extracellular to periplasm, no gene assigned.
- Sitagliptin M3 (Ether Glucuronide Conjugate Of A Hydroxylated Derivative) [extracellular space] <-> Sitagliptin M3 (Ether Glucuronide Conjugate Of A Hydroxylated Derivative) [periplasm]. Sitagliptin M3 (Ether Glucuronide Conjugate Of A Hydroxylated Derivative) diffusion extracellular to periplasm, no gene assigned.
- H+ [periplasm] + Sitagliptin M3 (Ether Glucuronide Conjugate Of A Hydroxylated Derivative) [periplasm] -> H+ [cytosol] + Sitagliptin M3 (Ether Glucuronide Conjugate Of A Hydroxylated Derivative) [cytosol]. Glucuronate transport in via proton symport Sitagliptin M3 (Ether Glucuronide Conjugate Of A Hydroxylated Derivative), periplasm... <Preview truncated at 128 characters>, no gene assigned.
- Sitagliptin M4 (N-Carbomyl Glucuronide Conjugate) [extracellular space] <-> Sitagliptin M4 (N-Carbomyl Glucuronide Conjugate) [periplasm]. Sitagliptin M4 (N-Carbomyl Glucuronide Conjugate) diffusion extracellular to periplasm, no gene assigned.
- H+ [periplasm] + Sitagliptin M4 (N-Carbomyl Glucuronide Conjugate) [periplasm] -> H+ [cytosol] + Sitagliptin M4 (N-Carbomyl Glucuronide Conjugate) [cytosol]. Glucuronate transport in via proton symport Sitagliptin M4 (N-Carbomyl Glucuronide Conjugate), periplasmatic, no gene assigned.
- Sitagliptin [cytosol] -> Sitagliptin [periplasm]. beta-glucuronidase reaction product export Sitagliptin, periplasmatic, no gene assigned.
- Sitagliptin [extracellular space] <-> Sitagliptin [periplasm]. Sitagliptin diffusion extracellular to periplasm, no gene assigned.
- Sucrose [extracellular space] <-> Sucrose [periplasm]. Sucrose diffusion extracellular to periplasm, no gene assigned.
- Phosphoenolpyruvate [cytosol] + Sucrose [periplasm] -> Pyruvate [cytosol] + Sucrose 6-phosphate [cytosol]. sucrose transport via PEP:Pyr PTS, periplasmatic, no gene assigned.
- S-4-Hydroxywarfarin Glucuronate [extracellular space] <-> S-4-Hydroxywarfarin Glucuronate [periplasm]. S-4-Hydroxywarfarin Glucuronate diffusion extracellular to periplasm, no gene assigned.
- S-4-Hydroxywarfarin Glucuronate [periplasm] + H+ [periplasm] -> S-4-Hydroxywarfarin Glucuronate [cytosol] + H+ [cytosol]. Glucuronate transport in via proton symport S-4-Hydroxywarfarin Glucuronate, periplasmatic, no gene assigned.
- S-4-Hydroxywarfarin [cytosol] -> S-4-Hydroxywarfarin [periplasm]. beta-glucuronidase reaction product export S-4-Hydroxywarfarin, periplasmatic, no gene assigned.
- S-4-Hydroxywarfarin [extracellular space] <-> S-4-Hydroxywarfarin [periplasm]. S-4-Hydroxywarfarin diffusion extracellular to periplasm, no gene assigned.
- S-6-Hydroxywarfarin Glucuronate [extracellular space] <-> S-6-Hydroxywarfarin Glucuronate [periplasm]. S-6-Hydroxywarfarin Glucuronate diffusion extracellular to periplasm, no gene assigned.
- S-6-Hydroxywarfarin Glucuronate [periplasm] + H+ [periplasm] -> S-6-Hydroxywarfarin Glucuronate [cytosol] + H+ [cytosol]. Glucuronate transport in via proton symport S-6-Hydroxywarfarin Glucuronate, periplasmatic, no gene assigned.
- S-6-Hydroxywarfarin [cytosol] -> S-6-Hydroxywarfarin [periplasm]. beta-glucuronidase reaction product export S-6-Hydroxywarfarin, periplasmatic, no gene assigned.
- S-6-Hydroxywarfarin [extracellular space] <-> S-6-Hydroxywarfarin [periplasm]. S-6-Hydroxywarfarin diffusion extracellular to periplasm, no gene assigned.
- N-(2-Methyl-3-Chlorophenyl)-Anthranilic Acid [extracellular space] <-> N-(2-Methyl-3-Chlorophenyl)-Anthranilic Acid [periplasm]. N-(2-Methyl-3-Chlorophenyl)-Anthranilic Acid diffusion extracellular to periplasm, no gene assigned.
- H+ [periplasm] + N-(2-Methyl-3-Chlorophenyl)-Anthranilic Acid [periplasm] -> H+ [cytosol] + N-(2-Methyl-3-Chlorophenyl)-Anthranilic Acid [cytosol]. Glucuronate transport in via proton symport N-(2-Methyl-3-Chlorophenyl)-Anthranilic Acid, periplasmatic, no gene assigned.
- Taurine [extracellular space] <-> Taurine [periplasm]. Taurine diffusion extracellular to periplasm, no gene assigned.
- taurocholate [extracellular space] <-> taurocholate [periplasm]. Taurocholate diffusion extracellular to periplasm, no gene assigned.
- taurochenodeoxycholate [extracellular space] <-> taurochenodeoxycholate [periplasm]. taurochenodeoxycholate diffusion extracellular to periplasm, no gene assigned.
- Taurodeoxycholic acid [extracellular space] <-> Taurodeoxycholic acid [periplasm]. Taurodeoxycholic acid diffusion extracellular to periplasm, no gene assigned.
- Troglitazone Glucuronide [extracellular space] <-> Troglitazone Glucuronide [periplasm]. Troglitazone Glucuronide diffusion extracellular to periplasm, no gene assigned.
- H+ [periplasm] + Troglitazone Glucuronide [periplasm] -> H+ [cytosol] + Troglitazone Glucuronide [cytosol]. Glucuronate transport in via proton symport Troglitazone Glucuronide, periplasmatic, no gene assigned.
- Troglitazone [cytosol] -> Troglitazone [periplasm]. beta-glucuronidase reaction product export Troglitazone, periplasmatic, no gene assigned.
- Troglitazone [extracellular space] <-> Troglitazone [periplasm]. Troglitazone diffusion extracellular to periplasm, no gene assigned.
- Thiamin [extracellular space] <-> Thiamin [periplasm]. Thiamin diffusion extracellular to periplasm, no gene assigned.
- ATP [cytosol] + H2O [cytosol] + Thiamin [periplasm] -> ADP [cytosol] + H+ [cytosol] + phosphate [cytosol] + Thiamin [cytosol]. thiamine transport via ABC system, periplasmatic, no gene assigned.
- L-threonine [extracellular space] <-> L-threonine [periplasm]. L-threonine diffusion extracellular to periplasm, no gene assigned.
- H+ [periplasm] + L-threonine [periplasm] <-> H+ [cytosol] + L-threonine [cytosol]. L-threonine reversible transport via proton symport, periplasmatic, no gene assigned.
- thiomethyl-sulphoxide-conjugate-acetaminophen [cytosol] -> thiomethyl-sulphoxide-conjugate-acetaminophen [periplasm]. beta-glucuronidase reaction product export thiomethyl-sulphoxide-conjugate-acetaminophen, periplasmatic, no gene assigned.
- thiomethyl-sulphoxide-conjugate-acetaminophen [extracellular space] <-> thiomethyl-sulphoxide-conjugate-acetaminophen [periplasm]. thiomethyl-sulphoxide-conjugate-acetaminophen diffusion extracellular to periplasm, no gene assigned.
- Thymidine [extracellular space] <-> Thymidine [periplasm]. Thymidine diffusion extracellular to periplasm, no gene assigned.
- H+ [periplasm] + Thymidine [periplasm] <-> H+ [cytosol] + Thymidine [cytosol]. Thymidine Transport in via Proton Symport Reversible, periplasmatic, no gene assigned.
- Tolfenamic Acid 1A [cytosol] -> Tolfenamic Acid 1A [periplasm]. beta-glucuronidase reaction product export Tolfenamic Acid 1A, periplasmatic, no gene assigned.
- Tolfenamic Acid 1A [extracellular space] <-> Tolfenamic Acid 1A [periplasm]. Tolfenamic Acid 1A diffusion extracellular to periplasm, no gene assigned.
- Tolfenamic Acid 1B [cytosol] -> Tolfenamic Acid 1B [periplasm]. beta-glucuronidase reaction product export Tolfenamic Acid 1B, periplasmatic, no gene assigned.
- Tolfenamic Acid 1B [extracellular space] <-> Tolfenamic Acid 1B [periplasm]. Tolfenamic Acid 1B diffusion extracellular to periplasm, no gene assigned.
- Tolfenamic Acid 1X [cytosol] -> Tolfenamic Acid 1X [periplasm]. beta-glucuronidase reaction product export Tolfenamic Acid 1X, periplasmatic, no gene assigned.
- Tolfenamic Acid 1X [extracellular space] <-> Tolfenamic Acid 1X [periplasm]. Tolfenamic Acid 1X diffusion extracellular to periplasm, no gene assigned.
- Tolfenamic Acid 2A [cytosol] -> Tolfenamic Acid 2A [periplasm]. beta-glucuronidase reaction product export Tolfenamic Acid 2A, periplasmatic, no gene assigned.
- Tolfenamic Acid 2A [extracellular space] <-> Tolfenamic Acid 2A [periplasm]. Tolfenamic Acid 2A diffusion extracellular to periplasm, no gene assigned.
- Tolfenamic Acid 2 [cytosol] -> Tolfenamic Acid 2 [periplasm]. beta-glucuronidase reaction product export Tolfenamic Acid 2, periplasmatic, no gene assigned.
- Tolfenamic Acid 2 [extracellular space] <-> Tolfenamic Acid 2 [periplasm]. Tolfenamic Acid 2 diffusion extracellular to periplasm, no gene assigned.
- Tolfenamic Acid 3 [cytosol] -> Tolfenamic Acid 3 [periplasm]. beta-glucuronidase reaction product export Tolfenamic Acid 3, periplasmatic, no gene assigned.
- Tolfenamic Acid 3 [extracellular space] <-> Tolfenamic Acid 3 [periplasm]. Tolfenamic Acid 3 diffusion extracellular to periplasm, no gene assigned.
- Tolfenamic Acid 4 [cytosol] -> Tolfenamic Acid 4 [periplasm]. beta-glucuronidase reaction product export Tolfenamic Acid 4, periplasmatic, no gene assigned.
- Tolfenamic Acid 4 [extracellular space] <-> Tolfenamic Acid 4 [periplasm]. Tolfenamic Acid 4 diffusion extracellular to periplasm, no gene assigned.
- N-(2-Hydroxymethyl-3-Chlorophenyl)-Anthranilic Acid [extracellular space] <-> N-(2-Hydroxymethyl-3-Chlorophenyl)-Anthranilic Acid [periplasm]. N-(2-Hydroxymethyl-3-Chlorophenyl)-Anthranilic Acid  diffusion extracellular to periplasm, no gene assigned.
- H+ [periplasm] + N-(2-Hydroxymethyl-3-Chlorophenyl)-Anthranilic Acid [periplasm] -> H+ [cytosol] + N-(2-Hydroxymethyl-3-Chlorophenyl)-Anthranilic Acid [cytosol]. Glucuronate transport in via proton symport N-(2-Hydroxymethyl-3-Chlorophenyl)-Anthranilic Acid, periplasmatic, no gene assigned.
- N-(2-Hydroxymethyl-3-Chloro-4-Hydroxyphenyl)-Anthranilic Acid [extracellular space] <-> N-(2-Hydroxymethyl-3-Chloro-4-Hydroxyphenyl)-Anthranilic Acid [periplasm]. N-(2-Hydroxymethyl-3-Chloro-4-Hydroxyphenyl)-Anthranilic Acid  diffusion extracellular to periplasm, no gene assigned.
- H+ [periplasm] + N-(2-Hydroxymethyl-3-Chloro-4-Hydroxyphenyl)-Anthranilic Acid [periplasm] -> H+ [cytosol] + N-(2-Hydroxymethyl-3-Chloro-4-Hydroxyphenyl)-Anthranilic Acid [cytosol]. Glucuronate transport in via proton symport N-(2-Hydroxymethyl-3-Chloro-4-Hydroxyphenyl)-Anthranilic Acid, periplasmatic, no gene assigned.
- N-(2-Formyl-3-Chlorophenyl) Anthranilic Acid [extracellular space] <-> N-(2-Formyl-3-Chlorophenyl) Anthranilic Acid [periplasm]. N-(2-Formyl-3-Chlorophenyl) Anthranilic Acid  diffusion extracellular to periplasm, no gene assigned.
- H+ [periplasm] + N-(2-Formyl-3-Chlorophenyl) Anthranilic Acid [periplasm] -> H+ [cytosol] + N-(2-Formyl-3-Chlorophenyl) Anthranilic Acid [cytosol]. Glucuronate transport in via proton symport N-(2-Formyl-3-Chlorophenyl) Anthranilic Acid, periplasmatic, no gene assigned.
- Tolfenamic Acid M4A [extracellular space] <-> Tolfenamic Acid M4A [periplasm]. Tolfenamic Acid M4A diffusion extracellular to periplasm, no gene assigned.
- H+ [periplasm] + Tolfenamic Acid M4A [periplasm] -> H+ [cytosol] + Tolfenamic Acid M4A [cytosol]. Glucuronate transport in via proton symport Tolfenamic Acid M4A, periplasmatic, no gene assigned.
- N-(2-Methyl-3- Chloro-4-Hydroxyphenyl)-Anthranilic Acid [extracellular space] <-> N-(2-Methyl-3- Chloro-4-Hydroxyphenyl)-Anthranilic Acid [periplasm]. N-(2-Methyl-3- Chloro-4-Hydroxyphenyl)-Anthranilic Acid  diffusion extracellular to periplasm, no gene assigned.
- H+ [periplasm] + N-(2-Methyl-3- Chloro-4-Hydroxyphenyl)-Anthranilic Acid [periplasm] -> H+ [cytosol] + N-(2-Methyl-3- Chloro-4-Hydroxyphenyl)-Anthranilic Acid [cytosol]. Glucuronate transport in via proton symport N-(2-Methyl-3- Chloro-4-Hydroxyphenyl)-Anthranilic Acid, periplasmatic, no gene assigned.
- Tolfenamic Acid M5A [extracellular space] <-> Tolfenamic Acid M5A [periplasm]. Tolfenamic Acid M5A diffusion extracellular to periplasm, no gene assigned.
- H+ [periplasm] + Tolfenamic Acid M5A [periplasm] -> H+ [cytosol] + Tolfenamic Acid M5A [cytosol]. Glucuronate transport in via proton symport Tolfenamic Acid M5A, periplasmatic, no gene assigned.
- Tolfenamic Acid M5B [extracellular space] <-> Tolfenamic Acid M5B [periplasm]. Tolfenamic Acid M5B diffusion extracellular to periplasm, no gene assigned.
- H+ [periplasm] + Tolfenamic Acid M5B [periplasm] -> H+ [cytosol] + Tolfenamic Acid M5B [cytosol]. Glucuronate transport in via proton symport Tolfenamic Acid M5B, periplasmatic, no gene assigned.
- N-(2-Methyl-3-Chloro-5-Hydroxyphenyl)-Anthranilic Acid [extracellular space] <-> N-(2-Methyl-3-Chloro-5-Hydroxyphenyl)-Anthranilic Acid [periplasm]. N-(2-Methyl-3-Chloro-5-Hydroxyphenyl)-Anthranilic Acid  diffusion extracellular to periplasm, no gene assigned.
- H+ [periplasm] + N-(2-Methyl-3-Chloro-5-Hydroxyphenyl)-Anthranilic Acid [periplasm] -> H+ [cytosol] + N-(2-Methyl-3-Chloro-5-Hydroxyphenyl)-Anthranilic Acid [cytosol]. Glucuronate transport in via proton symport N-(2-Methyl-3-Chloro-5-Hydroxyphenyl)-Anthranilic Acid, periplasmatic, no gene assigned.
- N-(2-Methyl-3-Chloro-5-Hydroxyphenyl)-Anthranilic Acid [cytosol] -> N-(2-Methyl-3-Chloro-5-Hydroxyphenyl)-Anthranilic Acid [periplasm]. beta-glucuronidase reaction product export N-(2-Methyl-3-Chloro-5-Hydroxyphenyl)-Anthranilic Acid, periplasmatic, no gene assigned.
- N-(2-Carboxy-3-Chlorophenyl)-Anthranilic Acid [extracellular space] <-> N-(2-Carboxy-3-Chlorophenyl)-Anthranilic Acid [periplasm]. N-(2-Carboxy-3-Chlorophenyl)-Anthranilic Acid  diffusion extracellular to periplasm, no gene assigned.
- H+ [periplasm] + N-(2-Carboxy-3-Chlorophenyl)-Anthranilic Acid [periplasm] -> H+ [cytosol] + N-(2-Carboxy-3-Chlorophenyl)-Anthranilic Acid [cytosol]. Glucuronate transport in via proton symport N-(2-Carboxy-3-Chlorophenyl)-Anthranilic Acid, periplasmatic, no gene assigned.
- N-(2-Methyl-3-Chloro-4-Metoxyphenyl)-Anthranilic Acid [extracellular space] <-> N-(2-Methyl-3-Chloro-4-Metoxyphenyl)-Anthranilic Acid [periplasm]. N-(2-Methyl-3-Chloro-4-Metoxyphenyl)-Anthranilic Acid  diffusion extracellular to periplasm, no gene assigned.
- H+ [periplasm] + N-(2-Methyl-3-Chloro-4-Metoxyphenyl)-Anthranilic Acid [periplasm] -> H+ [cytosol] + N-(2-Methyl-3-Chloro-4-Metoxyphenyl)-Anthranilic Acid [cytosol]. Glucuronate transport in via proton symport N-(2-Methyl-3-Chloro-4-Metoxyphenyl)-Anthranilic Acid, periplasmatic, no gene assigned.
- Tolfenamic Acid [cytosol] -> Tolfenamic Acid [periplasm]. beta-glucuronidase reaction product export Tolfenamic Acid, periplasmatic, no gene assigned.
- Tolfenamic Acid [extracellular space] <-> Tolfenamic Acid [periplasm]. Tolfenamic Acid diffusion extracellular to periplasm, no gene assigned.
- Telmisartan Glucuronide [extracellular space] <-> Telmisartan Glucuronide [periplasm]. Telmisartan Glucuronide diffusion extracellular to periplasm, no gene assigned.
- H+ [periplasm] + Telmisartan Glucuronide [periplasm] -> H+ [cytosol] + Telmisartan Glucuronide [cytosol]. Glucuronate transport in via proton symport Telmisartan Glucuronide, periplasmatic, no gene assigned.
- Telmisartan [cytosol] -> Telmisartan [periplasm]. beta-glucuronidase reaction product export Telmisartan, periplasmatic, no gene assigned.
- Telmisartan [extracellular space] <-> Telmisartan [periplasm]. Telmisartan diffusion extracellular to periplasm, no gene assigned.
- thiomethyl-conjugate-acetaminophen [cytosol] -> thiomethyl-conjugate-acetaminophen [periplasm]. beta-glucuronidase reaction product export thiomethyl-conjugate-acetaminophen, periplasmatic, no gene assigned.
- thiomethyl-conjugate-acetaminophen [extracellular space] <-> thiomethyl-conjugate-acetaminophen [periplasm]. thiomethyl-conjugate-acetaminophen diffusion extracellular to periplasm, no gene assigned.
- Trimethylamine N-oxide [extracellular space] <-> Trimethylamine N-oxide [periplasm]. Trimethylamine N-oxide diffusion extracellular to periplasm, no gene assigned.
- trimethylamine [extracellular space] <-> trimethylamine [periplasm]. trimethylamine diffusion extracellular to periplasm, no gene assigned.
- Tolcapone N-Acetyl Amino Glucuronide [extracellular space] <-> Tolcapone N-Acetyl Amino Glucuronide [periplasm]. Tolcapone N-Acetyl Amino Glucuronide diffusion extracellular to periplasm, no gene assigned.
- H+ [periplasm] + Tolcapone N-Acetyl Amino Glucuronide [periplasm] -> H+ [cytosol] + Tolcapone N-Acetyl Amino Glucuronide [cytosol]. Glucuronate transport in via proton symport Tolcapone N-Acetyl Amino Glucuronide, periplasmatic, no gene assigned.
- Tolcapone N-Acetyl Amino Metabolite [cytosol] -> Tolcapone N-Acetyl Amino Metabolite [periplasm]. beta-glucuronidase reaction product export Tolcapone N-Acetyl Amino Metabolite, periplasmatic, no gene assigned.
- Tolcapone N-Acetyl Amino Metabolite [extracellular space] <-> Tolcapone N-Acetyl Amino Metabolite [periplasm]. Tolcapone N-Acetyl Amino Metabolite diffusion extracellular to periplasm, no gene assigned.
- Tolcapone Amine Glucuronide [extracellular space] <-> Tolcapone Amine Glucuronide [periplasm]. Tolcapone Amine Glucuronide diffusion extracellular to periplasm, no gene assigned.
- H+ [periplasm] + Tolcapone Amine Glucuronide [periplasm] -> H+ [cytosol] + Tolcapone Amine Glucuronide [cytosol]. Glucuronate transport in via proton symport Tolcapone Amine Glucuronide, periplasmatic, no gene assigned.
- Tolcapone Amine Derivative [cytosol] -> Tolcapone Amine Derivative [periplasm]. beta-glucuronidase reaction product export Tolcapone Amine Derivative, periplasmatic, no gene assigned.
- Tolcapone Amine Derivative [extracellular space] <-> Tolcapone Amine Derivative [periplasm]. Tolcapone Amine Derivative diffusion extracellular to periplasm, no gene assigned.
- Tolcapone 3-Beta-D-Glucuronide [extracellular space] <-> Tolcapone 3-Beta-D-Glucuronide [periplasm]. Tolcapone 3-Beta-D-Glucuronide diffusion extracellular to periplasm, no gene assigned.
- H+ [periplasm] + Tolcapone 3-Beta-D-Glucuronide [periplasm] -> H+ [cytosol] + Tolcapone 3-Beta-D-Glucuronide [cytosol]. Glucuronate transport in via proton symport Tolcapone 3-Beta-D-Glucuronide, periplasmatic, no gene assigned.
- Tolcapone [cytosol] -> Tolcapone [periplasm]. beta-glucuronidase reaction product export Tolcapone?Ñ?è, periplasmatic, no gene assigned.
- Tolcapone [extracellular space] <-> Tolcapone [periplasm]. Tolcapone?Ñ?è diffusion extracellular to periplasm, no gene assigned.
- Tempol Hydroxylamine [cytosol] -> Tempol Hydroxylamine [periplasm]. beta-glucuronidase reaction product export Tempol Hydroxylamine, periplasmatic, no gene assigned.
- Tempol Hydroxylamine [extracellular space] <-> Tempol Hydroxylamine [periplasm]. Tempol Hydroxylamine diffusion extracellular to periplasm, no gene assigned.
- Tempol 1-O-Glucuronide And 4-O-Glucoside [extracellular space] <-> Tempol 1-O-Glucuronide And 4-O-Glucoside [periplasm]. Tempol 1-O-Glucuronide And 4-O-Glucoside diffusion extracellular to periplasm, no gene assigned.
- H+ [periplasm] + Tempol 1-O-Glucuronide And 4-O-Glucoside [periplasm] -> H+ [cytosol] + Tempol 1-O-Glucuronide And 4-O-Glucoside [cytosol]. Glucuronate transport in via proton symport Tempol 1-O-Glucuronide And 4-O-Glucoside, periplasmatic, no gene assigned.
- Tempol 4-O-Glucuronide [extracellular space] <-> Tempol 4-O-Glucuronide [periplasm]. Tempol 4-O-Glucuronide diffusion extracellular to periplasm, no gene assigned.
- H+ [periplasm] + Tempol 4-O-Glucuronide [periplasm] -> H+ [cytosol] + Tempol 4-O-Glucuronide [cytosol]. Glucuronate transport in via proton symport Tempol 4-O-Glucuronide, periplasmatic, no gene assigned.
- Tempol 4-O-Glucoside [cytosol] -> Tempol 4-O-Glucoside [periplasm]. beta-glucuronidase reaction product export Tempol 4-O-Glucoside, periplasmatic, no gene assigned.
- Tempol 4-O-Glucoside [extracellular space] <-> Tempol 4-O-Glucoside [periplasm]. Tempol 4-O-Glucoside diffusion extracellular to periplasm, no gene assigned.
- Trehalose [extracellular space] <-> Trehalose [periplasm]. Trehalose diffusion extracellular to periplasm, no gene assigned.
- Phosphoenolpyruvate [cytosol] + Trehalose [periplasm] -> Pyruvate [cytosol] + alpha,alpha-Trehalose 6-phosphate [cytosol]. trehalose transport via PEP:Pyr PTS, periplasmatic (EC 2.7.1.69), no gene assigned.
- L-tryptophan [extracellular space] <-> L-tryptophan [periplasm]. L-tryptophan diffusion extracellular to periplasm, no gene assigned.
- H+ [periplasm] + L-tryptophan [periplasm] <-> H+ [cytosol] + L-tryptophan [cytosol]. L-tryptophan reversible transport via proton symport, periplasmatic, no gene assigned.
- thiomethyl-sulphoxide-acetaminophen-glucuronide [extracellular space] <-> thiomethyl-sulphoxide-acetaminophen-glucuronide [periplasm]. thiomethyl-sulphoxide-acetaminophen-glucuronide diffusion extracellular to periplasm, no gene assigned.
- H+ [periplasm] + thiomethyl-sulphoxide-acetaminophen-glucuronide [periplasm] -> H+ [cytosol] + thiomethyl-sulphoxide-acetaminophen-glucuronide [cytosol]. Glucuronate transport in via proton symport thiomethyl-sulphoxide-acetaminophen-glucuronide, periplasmatic, no gene assigned.
- thiosulfate(2-) [extracellular space] <-> thiosulfate(2-) [periplasm]. thiosulfate(2-) diffusion extracellular to periplasm, no gene assigned.
- ATP [cytosol] + H2O [cytosol] + thiosulfate(2-) [periplasm] -> ADP [cytosol] + H+ [cytosol] + phosphate [cytosol] + thiosulfate(2-) [cytosol]. thiosulfate transport via ABC system, periplasmatic (EC 3.6.3.25), no gene assigned.
- tetradecanoate (n-C14:0) [extracellular space] <-> tetradecanoate (n-C14:0) [periplasm]. tetradecanoate (n-C14:0) diffusion extracellular to periplasm, no gene assigned.
- H+ [periplasm] + tetradecanoate (n-C14:0) [periplasm] -> H+ [cytosol] + tetradecanoate (n-C14:0) [cytosol]. Tetradecanoate transport via proton symport, periplasmatic, no gene assigned.
- L-tyrosine [extracellular space] <-> L-tyrosine [periplasm]. L-tyrosine diffusion extracellular to periplasm, no gene assigned.
- H+ [periplasm] + L-tyrosine [periplasm] <-> H+ [cytosol] + L-tyrosine [cytosol]. L-tyrosine reversible transport via proton symport, periplasmatic, no gene assigned.
- uracil [extracellular space] <-> uracil [periplasm]. uracil diffusion extracellular to periplasm, no gene assigned.
- H+ [periplasm] + uracil [periplasm] -> H+ [cytosol] + uracil [cytosol]. uracil transport in via proton symport, periplasmatic, no gene assigned.
- Uridine [extracellular space] <-> Uridine [periplasm]. Uridine diffusion extracellular to periplasm, no gene assigned.
- H+ [periplasm] + Uridine [periplasm] <-> H+ [cytosol] + Uridine [cytosol]. Uridine Transport in via Proton Symport Reversible, periplasmatic, no gene assigned.
- L-valine [extracellular space] <-> L-valine [periplasm]. L-valine diffusion extracellular to periplasm, no gene assigned.
- ATP [cytosol] + H2O [cytosol] + L-valine [periplasm] -> ADP [cytosol] + H+ [cytosol] + phosphate [cytosol] + L-valine [cytosol]. L-valine transport via ABC system, periplasmatic, no gene assigned.
- H+ [periplasm] + L-valine [periplasm] <-> H+ [cytosol] + L-valine [cytosol]. L-valine reversible transport via proton symport, periplasmatic, no gene assigned.
- Xanthine [extracellular space] <-> Xanthine [periplasm]. Xanthine diffusion extracellular to periplasm, no gene assigned.
- H+ [periplasm] + Xanthine [periplasm] -> H+ [cytosol] + Xanthine [cytosol]. xanthine transport in via proton symport, periplasmatic, no gene assigned.
- xanthosine [extracellular space] <-> xanthosine [periplasm]. xanthosine diffusion extracellular to periplasm, no gene assigned.
- H+ [periplasm] + xanthosine [periplasm] <-> H+ [cytosol] + xanthosine [cytosol]. Xanthosine transport via proton symport (periplasm), periplasmatic, no gene assigned.
- aldehydo-D-xylose [extracellular space] <-> aldehydo-D-xylose [periplasm]. aldehydo-D-xylose diffusion extracellular to periplasm, no gene assigned.
- ATP [cytosol] + H2O [cytosol] + aldehydo-D-xylose [periplasm] -> ADP [cytosol] + H+ [cytosol] + phosphate [cytosol] + aldehydo-D-xylose [cytosol]. D-xylose transport via ABC system, periplasmatic, no gene assigned.
- aldehydo-D-xylose [periplasm] <-> aldehydo-D-xylose [cytosol]. D-Xylose Reversible Transport, periplasmatic, no gene assigned.
- Zinc [extracellular space] <-> Zinc [periplasm]. Zinc diffusion extracellular to periplasm, no gene assigned.
- ATP [cytosol] + H2O [cytosol] + Zinc [periplasm] -> ADP [cytosol] + H+ [cytosol] + phosphate [cytosol] + Zinc [cytosol]. zinc transport via ABC system, periplasmatic (EC 3.6.3.5), no gene assigned.